A KEGG organism pathway
Organism: Aggregatibacter actinomycetemcomitans HK1651 (Prokaryotes > Bacteria > other Gammaproteobacteria > Aggregatibacter)
Genes are placed on KEGG's reference pathway by orthology. The organism may not use every step.

[Reactions]
* Pyruvate => (S)-2-Acetolactate. (S)-2-Acetolactate + CO2 <=> 2 Pyruvate (R00226, EC 2.2.1.6). Catalysed by acetolactate synthase I/II/III large subunit: CF65_01428.
* Itaconate <=> Itaconyl-CoA. ATP + Itaconate + CoA <=> ADP + Orthophosphate + Itaconyl-CoA (R02404, EC 6.2.1.5). Catalysed by succinyl-CoA synthetase alpha subunit: CF65_02700; succinyl-CoA synthetase beta subunit: CF65_02702.

The pathway described above: C5-Branched dibasic acid metabolism - Aggregatibacter actinomycetemcomitans HK1651
KEGG pathway aah00660
Class: Metabolism > Carbohydrate metabolism
